A KEGG organism pathway
Organism: Nicotiana sylvestris (wood tobacco) (Eukaryotes > Plants > Eudicots > Nightshade family) (part 3 of 13)
Derived from the reference map by orthology, which does not show that the pathway is active here.

[Reaction sequence 15]
(5) From the product of step 3: Glyoxylate + L-Glutamate <=> 2-Oxoglutarate + Glycine. Glycine + 2-Oxoglutarate <=> Glyoxylate + L-Glutamate (R00372, EC 2.6.1.4, 2.6.1.44). Catalysed by alanine-glyoxylate transaminase / (R)-3-amino-2-methylpropionate-pyruvate transaminase: 104228384, 104231272, 104246307; alanine-glyoxylate transaminase / serine-glyoxylate transaminase / serine-pyruvate transaminase: 104225772; glutamate--glyoxylate aminotransferase: 104212315, 104216677.
  Alternative to step 5: Glyoxylate <=> Glycine. L-Alanine + Glyoxylate <=> Pyruvate + Glycine (R00369, EC 2.6.1.44). Catalysed by alanine-glyoxylate transaminase / (R)-3-amino-2-methylpropionate-pyruvate transaminase: 104228384, 104231272, 104246307; alanine-glyoxylate transaminase / serine-glyoxylate transaminase / serine-pyruvate transaminase: 104225772; glutamate--glyoxylate aminotransferase: 104212315, 104216677.
(6) Glycine <=> L-Serine. 5,10-Methylenetetrahydrofolate + Glycine + H2O <=> Tetrahydrofolate + L-Serine (R00945, EC 2.1.2.1). Catalysed by glycine hydroxymethyltransferase: 104217431, 104217513, 104226107, 104229323, 104235112, 104237522, 104242372, 104245485, 104246713.
(7) L-Serine + Glyoxylate <=> Hydroxypyruvate + Glycine (R00588, EC 2.6.1.45). Catalysed by alanine-glyoxylate transaminase / serine-glyoxylate transaminase / serine-pyruvate transaminase: 104225772.
(8) Hydroxypyruvate <=> D-Glycerate. D-Glycerate + NAD+ <=> Hydroxypyruvate + NADH + H+ (R01388, EC 1.1.1.29, 1.1.1.81). Catalysed by glycerate dehydrogenase: 104231464; glyoxylate/hydroxypyruvate reductase: 104225942, 104229908, 104229909, 104245355. Alternatively: D-Glycerate + NADP+ <=> Hydroxypyruvate + NADPH + H+ (R01392, EC 1.1.1.79, 1.1.1.81). Catalysed by glyoxylate/hydroxypyruvate reductase: 104225942, 104229908, 104229909, 104245355; glyoxylate/succinic semialdehyde reductase: 104217511, 104239530.
(9) D-Glycerate <=> 3-Phospho-D-glycerate. ATP + D-Glycerate <=> ADP + 3-Phospho-D-glycerate (R01514, EC 2.7.1.31). Catalysed by D-glycerate 3-kinase: 104239031.
(10) From the product of step 7: Glycine <=> Ammonia. Glycine + Tetrahydrofolate + NAD+ <=> 5,10-Methylenetetrahydrofolate + Ammonia + CO2 + NADH + H+ (R01221, EC 1.4.1.27). Catalysed by glycine cleavage system P protein (glycine dehydrogenase): 104243601; dihydrolipoyl dehydrogenase: 104214154, 104223186, 104225038, 104240233, 104246152; glycine cleavage system T protein (aminomethyltransferase): 104231511; glycine cleavage system H protein: 104213585, 104214851, 104223464, 104248742.

[Reaction sequence 16]
(1) 5-Phospho-alpha-D-ribose 1-diphosphate <=> 1-(5-Phospho-D-ribosyl)-ATP. 1-(5-Phospho-D-ribosyl)-ATP + Diphosphate <=> ATP + 5-Phospho-alpha-D-ribose 1-diphosphate (R01071, EC 2.4.2.17). Catalysed by ATP phosphoribosyltransferase: 104248750.
(2) 1-(5-Phospho-D-ribosyl)-ATP <=> Phosphoribosyl-AMP. 1-(5-Phospho-D-ribosyl)-ATP + H2O <=> Phosphoribosyl-AMP + Diphosphate (R04035, EC 3.6.1.31). Catalysed by phosphoribosyl-AMP cyclohydrolase / phosphoribosyl-ATP pyrophosphohydrolase: 104249529.
(3) Phosphoribosyl-AMP <=> 5-(5-Phospho-D-ribosylaminoformimino)-1-(5-phosphoribosyl)-imidazole-4-carboxamide. Phosphoribosyl-AMP + H2O <=> 5-(5-Phospho-D-ribosylaminoformimino)-1-(5-phosphoribosyl)-imidazole-4-carboxamide (R04037, EC 3.5.4.19). Catalysed by phosphoribosyl-AMP cyclohydrolase / phosphoribosyl-ATP pyrophosphohydrolase: 104249529.
(4) 5-(5-Phospho-D-ribosylaminoformimino)-1-(5-phosphoribosyl)-imidazole-4-carboxamide <=> N-(5'-Phospho-D-1'-ribulosylformimino)-5-amino-1-(5''-phospho-D-ribosyl)-4-imidazolecarboxamide (R04640, EC 5.3.1.16). Catalysed by phosphoribosylformimino-5-aminoimidazole carboxamide ribotide isomerase: 104232032.
(5) N-(5'-Phospho-D-1'-ribulosylformimino)-5-amino-1-(5''-phospho-D-ribosyl)-4-imidazolecarboxamide <=> D-erythro-1-(Imidazol-4-yl)glycerol 3-phosphate. N-(5'-Phospho-D-1'-ribulosylformimino)-5-amino-1-(5''-phospho-D-ribosyl)-4-imidazolecarboxamide + L-Glutamine <=> D-erythro-1-(Imidazol-4-yl)glycerol 3-phosphate + 1-(5'-Phosphoribosyl)-5-amino-4-imidazolecarboxamide + L-Glutamate (R04558, EC 4.3.2.10). Catalysed by imidazole glycerol-phosphate synthase: 104224117.
(6) D-erythro-1-(Imidazol-4-yl)glycerol 3-phosphate <=> 3-(Imidazol-4-yl)-2-oxopropyl phosphate. D-erythro-1-(Imidazol-4-yl)glycerol 3-phosphate <=> 3-(Imidazol-4-yl)-2-oxopropyl phosphate + H2O (R03457, EC 4.2.1.19). Catalysed by imidazoleglycerol-phosphate dehydratase: 104223645.
(7) 3-(Imidazol-4-yl)-2-oxopropyl phosphate <=> L-Histidinol phosphate. L-Histidinol phosphate + 2-Oxoglutarate <=> 3-(Imidazol-4-yl)-2-oxopropyl phosphate + L-Glutamate (R03243, EC 2.6.1.9). Catalysed by histidinol-phosphate aminotransferase: 104233209.
(8) L-Histidinol phosphate <=> L-Histidinol. L-Histidinol phosphate + H2O <=> L-Histidinol + Orthophosphate (R03013, EC 3.1.3.15). Catalysed by inositol-phosphate phosphatase / L-galactose 1-phosphate phosphatase / histidinol-phosphatase: 104216633, 104241226, 104244592.
(9) L-Histidinol <=> L-Histidinal. L-Histidinol + NAD+ <=> L-Histidinal + NADH + H+ (R03012, EC 1.1.1.23). Catalysed by histidinol dehydrogenase: 104244158, 104249467.
(10) L-Histidinal <=> L-Histidine. L-Histidinal + H2O + NAD+ <=> L-Histidine + NADH + H+ (R01163, EC 1.1.1.23). Catalysed by histidinol dehydrogenase: 104244158, 104249467.

[Reaction sequence 17 (genes listed for only part of it)]
(1) 5-Phospho-alpha-D-ribose 1-diphosphate + L-Glutamine <=> 5-Phosphoribosylamine. 5-Phosphoribosylamine + Diphosphate + L-Glutamate <=> L-Glutamine + 5-Phospho-alpha-D-ribose 1-diphosphate + H2O (R01072, EC 2.4.2.14). Catalysed by amidophosphoribosyltransferase: 104213697, 104219351.
(2) 5-Phosphoribosylamine <=> 5'-Phosphoribosylglycinamide. ATP + 5-Phosphoribosylamine + Glycine <=> ADP + Orthophosphate + 5'-Phosphoribosylglycinamide (R04144, EC 6.3.4.13). Catalysed by phosphoribosylamine---glycine ligase: 104237095, 104248466.
(3) 5'-Phosphoribosylglycinamide <=> 5'-Phosphoribosyl-N-formylglycinamide. 10-Formyltetrahydrofolate + 5'-Phosphoribosylglycinamide <=> Tetrahydrofolate + 5'-Phosphoribosyl-N-formylglycinamide (R04325, EC 2.1.2.2). Catalysed by phosphoribosylglycinamide formyltransferase: 104222607.
(4) 5'-Phosphoribosyl-N-formylglycinamide <=> 2-(Formamido)-N1-(5'-phosphoribosyl)acetamidine. ATP + 5'-Phosphoribosyl-N-formylglycinamide + L-Glutamine + H2O <=> ADP + Orthophosphate + 2-(Formamido)-N1-(5'-phosphoribosyl)acetamidine + L-Glutamate (R04463, EC 6.3.5.3). Catalysed by phosphoribosylformylglycinamidine synthase: 104236313.
(5) 2-(Formamido)-N1-(5'-phosphoribosyl)acetamidine <=> Aminoimidazole ribotide. ATP + 2-(Formamido)-N1-(5'-phosphoribosyl)acetamidine <=> ADP + Orthophosphate + Aminoimidazole ribotide (R04208, EC 6.3.3.1). Catalysed by phosphoribosylformylglycinamidine cyclo-ligase: 104232976.
(6) Aminoimidazole ribotide <=> 5-Carboxyamino-1-(5-phospho-D-ribosyl)imidazole. Reaction R07404. No gene is listed for this step.
(7) 5-Carboxyamino-1-(5-phospho-D-ribosyl)imidazole <=> 1-(5-Phospho-D-ribosyl)-5-amino-4-imidazolecarboxylate. Reaction R07405. No gene is listed for this step.
  Alternative to steps 6-7: Aminoimidazole ribotide <=> 1-(5-Phospho-D-ribosyl)-5-amino-4-imidazolecarboxylate. 1-(5-Phospho-D-ribosyl)-5-amino-4-imidazolecarboxylate <=> Aminoimidazole ribotide + CO2 (R04209, EC 4.1.1.21). Catalysed by phosphoribosylaminoimidazole carboxylase: 104210402.
(8) 1-(5-Phospho-D-ribosyl)-5-amino-4-imidazolecarboxylate <=> 1-(5'-Phosphoribosyl)-5-amino-4-(N-succinocarboxamide)-imidazole. ATP + 1-(5-Phospho-D-ribosyl)-5-amino-4-imidazolecarboxylate + L-Aspartate <=> ADP + Orthophosphate + 1-(5'-Phosphoribosyl)-5-amino-4-(N-succinocarboxamide)-imidazole (R04591, EC 6.3.2.6). Catalysed by phosphoribosylaminoimidazole-succinocarboxamide synthase: 104227966.
(9) 1-(5'-Phosphoribosyl)-5-amino-4-(N-succinocarboxamide)-imidazole <=> 1-(5'-Phosphoribosyl)-5-amino-4-imidazolecarboxamide. 1-(5'-Phosphoribosyl)-5-amino-4-(N-succinocarboxamide)-imidazole <=> Fumarate + 1-(5'-Phosphoribosyl)-5-amino-4-imidazolecarboxamide (R04559, EC 4.3.2.2). Catalysed by adenylosuccinate lyase: 104224591, 104235405.
(10) 1-(5'-Phosphoribosyl)-5-amino-4-imidazolecarboxamide <=> 1-(5'-Phosphoribosyl)-5-formamido-4-imidazolecarboxamide. 10-Formyltetrahydrofolate + 1-(5'-Phosphoribosyl)-5-amino-4-imidazolecarboxamide <=> Tetrahydrofolate + 1-(5'-Phosphoribosyl)-5-formamido-4-imidazolecarboxamide (R04560, EC 2.1.2.3). Catalysed by phosphoribosylaminoimidazolecarboxamide formyltransferase / IMP cyclohydrolase: 104222808.
(11) 1-(5'-Phosphoribosyl)-5-formamido-4-imidazolecarboxamide <=> IMP. IMP + H2O <=> 1-(5'-Phosphoribosyl)-5-formamido-4-imidazolecarboxamide (R01127, EC 3.5.4.10). Catalysed by phosphoribosylaminoimidazolecarboxamide formyltransferase / IMP cyclohydrolase: 104222808.

[Reaction sequence 18 (genes listed for only part of it)]
(1) L-Methionine <=> S-Adenosyl-L-methionine. Orthophosphate + Diphosphate + S-Adenosyl-L-methionine <=> ATP + L-Methionine + H2O (R00177, EC 2.5.1.6). Catalysed by S-adenosylmethionine synthetase: 104212951, 104217161, 104223225, 104240229, 104242281, 104242510, 104243505.
(2) S-Adenosyl-L-methionine <=> S-Adenosylmethioninamine. S-Adenosyl-L-methionine + H+ <=> S-Adenosylmethioninamine + CO2 (R00178, EC 4.1.1.50). Catalysed by S-adenosylmethionine decarboxylase: 104216442, 104230673, 104230852, 104239405, 104242934, 104246931.
(3) S-Adenosylmethioninamine <=> 5'-Methylthioadenosine. S-Adenosylmethioninamine + Putrescine <=> 5'-Methylthioadenosine + Spermidine (R01920, EC 2.5.1.16). Catalysed by spermidine synthase: 104210313, 104227438, 104234164.
(4) 5'-Methylthioadenosine <=> 5-Methylthio-D-ribose. 5'-Methylthioadenosine + H2O <=> Adenine + 5-Methylthio-D-ribose (R01401, EC 3.2.2.16). Catalysed by 5'-methylthioadenosine nucleosidase: 104245452.
(5) 5-Methylthio-D-ribose <=> S-Methyl-5-thio-D-ribose 1-phosphate. ATP + 5-Methylthio-D-ribose <=> ADP + S-Methyl-5-thio-D-ribose 1-phosphate (R04143, EC 2.7.1.100). Catalysed by 5-methylthioribose kinase: 104231260.
(6) S-Methyl-5-thio-D-ribose 1-phosphate <=> S-Methyl-5-thio-D-ribulose 1-phosphate (R04420, EC 5.3.1.23). Catalysed by methylthioribose-1-phosphate isomerase: 104230477.
(7) S-Methyl-5-thio-D-ribulose 1-phosphate <=> 2,3-Diketo-5-methylthiopentyl-1-phosphate. S-Methyl-5-thio-D-ribulose 1-phosphate <=> 2,3-Diketo-5-methylthiopentyl-1-phosphate + H2O (R07392, EC 4.2.1.109). Catalysed by methylthioribulose 1-phosphate dehydratase / enolase-phosphatase E1: 104212416, 104233694.
(8) 2,3-Diketo-5-methylthiopentyl-1-phosphate <=> 2-Hydroxy-3-keto-5-methylthiopentenyl-1-phosphate. Reaction R07393. No gene is listed for this step.
(9) 2-Hydroxy-3-keto-5-methylthiopentenyl-1-phosphate <=> 1,2-Dihydroxy-5-(methylthio)pent-1-en-3-one. Reaction R07394. No gene is listed for this step.
  Alternative to steps 8-9: 2,3-Diketo-5-methylthiopentyl-1-phosphate <=> 1,2-Dihydroxy-5-(methylthio)pent-1-en-3-one. 2,3-Diketo-5-methylthiopentyl-1-phosphate + H2O <=> 1,2-Dihydroxy-5-(methylthio)pent-1-en-3-one + Orthophosphate (R07395, EC 3.1.3.77). Catalysed by methylthioribulose 1-phosphate dehydratase / enolase-phosphatase E1: 104212416, 104233694.
(10) 1,2-Dihydroxy-5-(methylthio)pent-1-en-3-one <=> 4-Methylthio-2-oxobutanoic acid. 1,2-Dihydroxy-5-(methylthio)pent-1-en-3-one + Oxygen <=> 4-Methylthio-2-oxobutanoic acid + Formate (R07364, EC 1.13.11.54). Catalysed by 1,2-dihydroxy-3-keto-5-methylthiopentene dioxygenase: 104213236, 104220069, 104224939.
(11) 4-Methylthio-2-oxobutanoic acid => L-Methionine. 4-Methylthio-2-oxobutanoic acid + L-Glutamate <=> L-Methionine + 2-Oxoglutarate (R07396, EC 2.6.1.5). Catalysed by tyrosine aminotransferase: 104211944, 104211945, 104213958, 104228182, 104241947. Alternatively: L-Glutamine + 4-Methylthio-2-oxobutanoic acid <=> 2-Oxoglutaramate + L-Methionine (R12507, EC 2.6.1.117). Catalysed by L-glutamine---4-(methylsulfanyl)-2-oxobutanoate aminotransferase: 104232605.

[Reaction sequence 19]
(1) L-Glutamate <=> L-Glutamyl-tRNA(Glu). tRNA(Glu) + L-Glutamate + ATP <=> L-Glutamyl-tRNA(Glu) + Diphosphate + AMP (R05578, EC 6.1.1.17). Catalysed by glutamyl-tRNA synthetase: 104240944, 104242918.
(2) L-Glutamyl-tRNA(Glu) <=> (S)-4-Amino-5-oxopentanoate. L-Glutamyl-tRNA(Glu) + NADPH + H+ <=> (S)-4-Amino-5-oxopentanoate + tRNA(Glu) + NADP+ (R04109, EC 1.2.1.70). Catalysed by glutamyl-tRNA reductase: 104223219, 104241411, 104241603.
(3) (S)-4-Amino-5-oxopentanoate <=> 5-Aminolevulinate. 5-Aminolevulinate <=> (S)-4-Amino-5-oxopentanoate (R02272, EC 5.4.3.8). Catalysed by glutamate-1-semialdehyde 2,1-aminomutase: 104237424.
(4) 5-Aminolevulinate <=> Porphobilinogen. 2 5-Aminolevulinate <=> Porphobilinogen + 2 H2O (R00036, EC 4.2.1.24). Catalysed by porphobilinogen synthase: 104235927.
(5) Porphobilinogen <=> Hydroxymethylbilane. 4 Porphobilinogen + H2O <=> Hydroxymethylbilane + 4 Ammonia (R00084, EC 2.5.1.61). Catalysed by hydroxymethylbilane synthase: 104218424, 104239258.
(6) Hydroxymethylbilane <=> Uroporphyrinogen III. Hydroxymethylbilane <=> Uroporphyrinogen III + H2O (R03165, EC 4.2.1.75). Catalysed by uroporphyrinogen-III synthase: 104226722.
(7) Uroporphyrinogen III <=> Coproporphyrinogen III. Uroporphyrinogen III <=> Coproporphyrinogen III + 4 CO2 (R03197, EC 4.1.1.37). Catalysed by uroporphyrinogen decarboxylase: 104220438, 104220900, 104225045.
(8) Coproporphyrinogen III <=> Protoporphyrinogen IX. Coproporphyrinogen III + Oxygen <=> Protoporphyrinogen IX + 2 CO2 + 2 H2O (R03220, EC 1.3.3.3). Catalysed by coproporphyrinogen III oxidase: 104240653.
(9) Protoporphyrinogen IX <=> Protoporphyrin. Protoporphyrinogen IX + 3 Oxygen <=> Protoporphyrin + 3 Hydrogen peroxide (R03222, EC 1.3.3.4). Catalysed by protoporphyrinogen/coproporphyrinogen III oxidase: 104215588, 104239350.
(10) Protoporphyrin <=> Heme. Protoporphyrin + Fe2+ <=> Heme + 2 H+ (R00310, EC 4.98.1.1). Catalysed by protoporphyrin/coproporphyrin ferrochelatase: 104210835, 104232603.

[Reaction sequence 20 (genes listed for only part of it)]
(1) Chorismate <=> Isochorismate (R01717, EC 5.4.4.2). Catalysed by menaquinone-specific isochorismate synthase: 104236106; isochorismate synthase / 2-succinyl-5-enolpyruvyl-6-hydroxy-3-cyclohexene-1-carboxylate synthase / 2-succinyl-6-hydroxy-2,4-cyclohexadiene-1-carboxylate synthase / o-succinylbenzoate synthase: 104216590.
(2) Isochorismate <=> 2-Succinyl-5-enolpyruvyl-6-hydroxy-3-cyclohexene-1-carboxylate. Isochorismate + 2-Oxoglutarate <=> 2-Succinyl-5-enolpyruvyl-6-hydroxy-3-cyclohexene-1-carboxylate + CO2 (R08165, EC 2.2.1.9). Catalysed by isochorismate synthase / 2-succinyl-5-enolpyruvyl-6-hydroxy-3-cyclohexene-1-carboxylate synthase / 2-succinyl-6-hydroxy-2,4-cyclohexadiene-1-carboxylate synthase / o-succinylbenzoate synthase: 104216590.
(3) 2-Succinyl-5-enolpyruvyl-6-hydroxy-3-cyclohexene-1-carboxylate <=> (1R,6R)-6-Hydroxy-2-succinylcyclohexa-2,4-diene-1-carboxylate. 2-Succinyl-5-enolpyruvyl-6-hydroxy-3-cyclohexene-1-carboxylate <=> (1R,6R)-6-Hydroxy-2-succinylcyclohexa-2,4-diene-1-carboxylate + Pyruvate (R08166, EC 4.2.99.20). Catalysed by isochorismate synthase / 2-succinyl-5-enolpyruvyl-6-hydroxy-3-cyclohexene-1-carboxylate synthase / 2-succinyl-6-hydroxy-2,4-cyclohexadiene-1-carboxylate synthase / o-succinylbenzoate synthase: 104216590.
(4) (1R,6R)-6-Hydroxy-2-succinylcyclohexa-2,4-diene-1-carboxylate <=> 2-Succinylbenzoate. 2-Succinylbenzoate + H2O <=> (1R,6R)-6-Hydroxy-2-succinylcyclohexa-2,4-diene-1-carboxylate (R04031, EC 4.2.1.113). Catalysed by isochorismate synthase / 2-succinyl-5-enolpyruvyl-6-hydroxy-3-cyclohexene-1-carboxylate synthase / 2-succinyl-6-hydroxy-2,4-cyclohexadiene-1-carboxylate synthase / o-succinylbenzoate synthase: 104216590.
(5) 2-Succinylbenzoate <=> 2-Succinylbenzoyl-CoA. ATP + 2-Succinylbenzoate + CoA <=> AMP + Diphosphate + 2-Succinylbenzoyl-CoA (R04030, EC 6.2.1.26). Catalysed by o-succinylbenzoate---CoA ligase: 104246157.
(6) 2-Succinylbenzoyl-CoA <=> 1,4-Dihydroxy-2-naphthoyl-CoA. 2-Succinylbenzoyl-CoA <=> 1,4-Dihydroxy-2-naphthoyl-CoA + H2O (R07263, EC 4.1.3.36). Catalysed by naphthoate synthase: 104210817.
(7) 1,4-Dihydroxy-2-naphthoyl-CoA <=> 1,4-Dihydroxy-2-naphthoate. 1,4-Dihydroxy-2-naphthoyl-CoA + H2O <=> 1,4-Dihydroxy-2-naphthoate + CoA (R07262, EC 3.1.2.28). Catalysed by 1,4-dihydroxy-2-naphthoyl-CoA hydrolase: 104249539.
(8) 1,4-Dihydroxy-2-naphthoate <=> 2-Carboxy-1,4-naphthoquinone. Reaction R12254. No gene is listed for this step.
(9) 2-Carboxy-1,4-naphthoquinone + Phytyl diphosphate <=> 2-Phytyl-1,4-naphthoquinone. Phytyl diphosphate + 2-Carboxy-1,4-naphthoquinone <=> 2-Phytyl-1,4-naphthoquinone + Diphosphate + CO2 (R12255, EC 2.5.1.130). Catalysed by 2-carboxy-1,4-naphthoquinone phytyltransferase: 104224950.
(10) 2-Phytyl-1,4-naphthoquinone <=> Demethylphylloquinol. 2-Phytyl-1,4-naphthoquinone + NADPH + H+ <=> Demethylphylloquinol + NADP+ (R11061, EC 1.6.5.12). Catalysed by demethylphylloquinone reductase: 104238606.
(11) Demethylphylloquinol <=> Phylloquinol. Demethylphylloquinol + S-Adenosyl-L-methionine <=> Phylloquinol + S-Adenosyl-L-homocysteine (R04994, EC 2.1.1.329). Catalysed by demethylphylloquinol methyltransferase: 104211136.

[Reaction sequence 21]
(1) GTP <=> 2,5-Diamino-6-(5-phospho-D-ribosylamino)pyrimidin-4(3H)-one. GTP + 4 H2O <=> Formate + 2,5-Diamino-6-(5-phospho-D-ribosylamino)pyrimidin-4(3H)-one + 2 Orthophosphate (R00425, EC 3.5.4.25). Catalysed by 3,4-dihydroxy 2-butanone 4-phosphate synthase / GTP cyclohydrolase II: 104226676, 104234158, 104234637.
(2) 2,5-Diamino-6-(5-phospho-D-ribosylamino)pyrimidin-4(3H)-one <=> 5-Amino-6-(5'-phosphoribosylamino)uracil. 2,5-Diamino-6-(5-phospho-D-ribosylamino)pyrimidin-4(3H)-one + H2O <=> 5-Amino-6-(5'-phosphoribosylamino)uracil + Ammonia (R03459, EC 3.5.4.26). Catalysed by diaminohydroxyphosphoribosylaminopyrimidine deaminase / 5-amino-6-(5-phosphoribosylamino)uracil reductase: 104227617, 104243318.
(3) 5-Amino-6-(5'-phosphoribosylamino)uracil <=> 5-Amino-6-(5'-phospho-D-ribitylamino)uracil. 5-Amino-6-(5'-phospho-D-ribitylamino)uracil + NADP+ <=> 5-Amino-6-(5'-phosphoribosylamino)uracil + NADPH + H+ (R03458, EC 1.1.1.193). Catalysed by diaminohydroxyphosphoribosylaminopyrimidine deaminase / 5-amino-6-(5-phosphoribosylamino)uracil reductase: 104227617, 104243318.
(4) 5-Amino-6-(5'-phospho-D-ribitylamino)uracil <=> 5-Amino-6-(1-D-ribitylamino)uracil. 5-Amino-6-(5'-phospho-D-ribitylamino)uracil + H2O <=> 5-Amino-6-(1-D-ribitylamino)uracil + Orthophosphate (R07280, EC 3.1.3.104). Catalysed by FMN hydrolase / 5-amino-6-(5-phospho-D-ribitylamino)uracil phosphatase: 104232373; 5-amino-6-(5-phospho-D-ribitylamino)uracil phosphatase: 104245545.
(5) New starting compound: D-Ribulose 5-phosphate <=> L-3,4-Dihydroxybutan-2-one 4-phosphate. D-Ribulose 5-phosphate <=> L-3,4-Dihydroxybutan-2-one 4-phosphate + Formate (R07281, EC 4.1.99.12). Catalysed by 3,4-dihydroxy 2-butanone 4-phosphate synthase / GTP cyclohydrolase II: 104226676, 104234158, 104234637.
(6) 5-Amino-6-(1-D-ribitylamino)uracil + L-3,4-Dihydroxybutan-2-one 4-phosphate <=> 6,7-Dimethyl-8-(D-ribityl)lumazine. 5-Amino-6-(1-D-ribitylamino)uracil + L-3,4-Dihydroxybutan-2-one 4-phosphate <=> 6,7-Dimethyl-8-(D-ribityl)lumazine + 2 H2O + Orthophosphate (R04457, EC 2.5.1.78). Catalysed by 6,7-dimethyl-8-ribityllumazine synthase: 104215837, 104231785, 104243126.
(7) 6,7-Dimethyl-8-(D-ribityl)lumazine <=> Riboflavin. 2 6,7-Dimethyl-8-(D-ribityl)lumazine <=> Riboflavin + 5-Amino-6-(1-D-ribitylamino)uracil (R00066, EC 2.5.1.9). Catalysed by riboflavin synthase: 104221024.
(8) Riboflavin <=> FMN. ATP + Riboflavin <=> ADP + FMN (R00549, EC 2.7.1.26). Catalysed by riboflavin kinase / FMN hydrolase: 104242377, 104247095.
(9) FMN <=> FAD. ATP + FMN <=> Diphosphate + FAD (R00161, EC 2.7.7.2). Catalysed by FAD synthetase: 104227476.

[Reaction sequence 22]
(1) L-Leucine <=> 4-Methyl-2-oxopentanoate. L-Leucine + 2-Oxoglutarate <=> 4-Methyl-2-oxopentanoate + L-Glutamate (R01090, EC 2.6.1.42). Catalysed by branched-chain amino acid aminotransferase: 104211981, 104214635, 104223526, 104226109, 104246287, 104246445, 104247520.
(2) 4-Methyl-2-oxopentanoate + Enzyme N6-(lipoyl)lysine => [Dihydrolipoyllysine-residue (2-methylpropanoyl)transferase] S-(3-methylbutanoyl)dihydrolipoyllysine. 4-Methyl-2-oxopentanoate + Thiamin diphosphate <=> 3-Methyl-1-hydroxybutyl-ThPP + CO2 (R07601, EC 1.2.4.4). Catalysed by 2-oxoisovalerate dehydrogenase E1 component subunit alpha: 104210097, 104213277, 104228283, 104246660; 2-oxoisovalerate dehydrogenase E1 component subunit beta: 104243639. Then: 3-Methyl-1-hydroxybutyl-ThPP + Enzyme N6-(lipoyl)lysine <=> [Dihydrolipoyllysine-residue (2-methylpropanoyl)transferase] S-(3-methylbutanoyl)dihydrolipoyllysine + Thiamin diphosphate (R07602, EC 1.2.4.4). Catalysed by 2-oxoisovalerate dehydrogenase E1 component subunit alpha: 104210097, 104213277, 104228283, 104246660; 2-oxoisovalerate dehydrogenase E1 component subunit beta: 104243639.
(3) [Dihydrolipoyllysine-residue (2-methylpropanoyl)transferase] S-(3-methylbutanoyl)dihydrolipoyllysine <=> 3-Methylbutanoyl-CoA + Enzyme N6-(dihydrolipoyl)lysine. 3-Methylbutanoyl-CoA + Enzyme N6-(dihydrolipoyl)lysine <=> CoA + [Dihydrolipoyllysine-residue (2-methylpropanoyl)transferase] S-(3-methylbutanoyl)dihydrolipoyllysine (R04097, EC 2.3.1.168). Catalysed by 2-oxoisovalerate dehydrogenase E2 component (dihydrolipoyl transacylase): 104217437.
(4) Enzyme N6-(dihydrolipoyl)lysine <=> Enzyme N6-(lipoyl)lysine. Reaction R07618 (104214154, 104223186, 104225038, 104240233, 104246152), as in step 6 of reaction sequence 8.
(5) From the product of step 3: 3-Methylbutanoyl-CoA <=> 3-Methylcrotonyl-CoA. 3-Methylbutanoyl-CoA + FAD <=> 3-Methylcrotonyl-CoA + FADH2 (R04095, EC 1.3.8.4, 1.3.8.7). Catalysed by acyl-CoA dehydrogenase: 104213400; isovaleryl-CoA dehydrogenase: 104224018, 104228910.
(6) 3-Methylcrotonyl-CoA <=> 3-Methylglutaconyl-CoA. ATP + 3-Methylcrotonyl-CoA + HCO3- <=> ADP + Orthophosphate + 3-Methylglutaconyl-CoA (R04138, EC 6.4.1.4). Catalysed by 3-methylcrotonyl-CoA carboxylase alpha subunit: 104216169; 3-methylcrotonyl-CoA carboxylase beta subunit: 104224193.
(7) 3-Methylglutaconyl-CoA <=> (S)-3-Hydroxy-3-methylglutaryl-CoA. (S)-3-Hydroxy-3-methylglutaryl-CoA <=> 3-Methylglutaconyl-CoA + H2O (R02085, EC 4.2.1.18). Catalysed by methylglutaconyl-CoA hydratase: 104243001.
(8) (S)-3-Hydroxy-3-methylglutaryl-CoA <=> Acetoacetate. (S)-3-Hydroxy-3-methylglutaryl-CoA <=> Acetyl-CoA + Acetoacetate (R01360, EC 4.1.3.4). Catalysed by hydroxymethylglutaryl-CoA lyase: 104212704, 104215748.

[Reaction sequence 23]
(1) D-Glyceraldehyde 3-phosphate + Pyruvate <=> 1-Deoxy-D-xylulose 5-phosphate. Pyruvate + D-Glyceraldehyde 3-phosphate <=> 1-Deoxy-D-xylulose 5-phosphate + CO2 (R05636, EC 2.2.1.7). Catalysed by 1-deoxy-D-xylulose-5-phosphate synthase: 104219310, 104240771, 104245631.
(2) 1-Deoxy-D-xylulose 5-phosphate <=> 2-C-Methyl-D-erythritol 4-phosphate. 2-C-Methyl-D-erythritol 4-phosphate + NADP+ <=> 1-Deoxy-D-xylulose 5-phosphate + NADPH + H+ (R05688, EC 1.1.1.267). Catalysed by 1-deoxy-D-xylulose-5-phosphate reductoisomerase: 104224492.
(3) 2-C-Methyl-D-erythritol 4-phosphate <=> 4-(Cytidine 5'-diphospho)-2-C-methyl-D-erythritol. 2-C-Methyl-D-erythritol 4-phosphate + CTP <=> 4-(Cytidine 5'-diphospho)-2-C-methyl-D-erythritol + Diphosphate (R05633, EC 2.7.7.60). Catalysed by 2-C-methyl-D-erythritol 4-phosphate cytidylyltransferase: 104250071.
(4) 4-(Cytidine 5'-diphospho)-2-C-methyl-D-erythritol <=> 2-Phospho-4-(cytidine 5'-diphospho)-2-C-methyl-D-erythritol. 4-(Cytidine 5'-diphospho)-2-C-methyl-D-erythritol + ATP <=> 2-Phospho-4-(cytidine 5'-diphospho)-2-C-methyl-D-erythritol + ADP (R05634, EC 2.7.1.148). Catalysed by 4-diphosphocytidyl-2-C-methyl-D-erythritol kinase: 104240575.
(5) 2-Phospho-4-(cytidine 5'-diphospho)-2-C-methyl-D-erythritol <=> 2-C-Methyl-D-erythritol 2,4-cyclodiphosphate. 2-Phospho-4-(cytidine 5'-diphospho)-2-C-methyl-D-erythritol <=> 2-C-Methyl-D-erythritol 2,4-cyclodiphosphate + CMP (R05637, EC 4.6.1.12). Catalysed by 2-C-methyl-D-erythritol 2,4-cyclodiphosphate synthase: 104210807.
(6) 2-C-Methyl-D-erythritol 2,4-cyclodiphosphate <=> 1-Hydroxy-2-methyl-2-butenyl 4-diphosphate. 2-C-Methyl-D-erythritol 2,4-cyclodiphosphate + 2 Reduced ferredoxin <=> 1-Hydroxy-2-methyl-2-butenyl 4-diphosphate + H2O + 2 Oxidized ferredoxin (R08689, EC 1.17.7.1). Catalysed by (E)-4-hydroxy-3-methylbut-2-enyl-diphosphate synthase: 104225827, 104243695. Alternatively: 1-Hydroxy-2-methyl-2-butenyl 4-diphosphate + H2O + Oxidized flavodoxin <=> 2-C-Methyl-D-erythritol 2,4-cyclodiphosphate + Reduced flavodoxin (R10859, EC 1.17.7.3). Catalysed by (E)-4-hydroxy-3-methylbut-2-enyl-diphosphate synthase: 104225827, 104243695.
(7) 1-Hydroxy-2-methyl-2-butenyl 4-diphosphate <=> Isopentenyl diphosphate. 1-Hydroxy-2-methyl-2-butenyl 4-diphosphate + 2 Reduced ferredoxin + 2 H+ <=> Isopentenyl diphosphate + 2 Oxidized ferredoxin + H2O (R05884, EC 1.17.7.4). Catalysed by 4-hydroxy-3-methylbut-2-en-1-yl diphosphate reductase: 104248152.
(8) Isopentenyl diphosphate <=> Dimethylallyl diphosphate (R01123, EC 5.3.3.2). Catalysed by isopentenyl-diphosphate Delta-isomerase: 104238542, 104249910.

[Reaction sequence 24]
(1) L-Aspartate <=> 4-Phospho-L-aspartate. ATP + L-Aspartate <=> ADP + 4-Phospho-L-aspartate (R00480, EC 2.7.2.4). Catalysed by aspartate kinase: 104230361; bifunctional aspartokinase / homoserine dehydrogenase 1: 104226285, 104249651.
(2) 4-Phospho-L-aspartate <=> L-Aspartate 4-semialdehyde. L-Aspartate 4-semialdehyde + Orthophosphate + NADP+ <=> 4-Phospho-L-aspartate + NADPH + H+ (R02291, EC 1.2.1.11). Catalysed by aspartate-semialdehyde dehydrogenase: 104230363.
(3) L-Aspartate 4-semialdehyde <=> (2S,4S)-4-Hydroxy-2,3,4,5-tetrahydrodipicolinate. L-Aspartate 4-semialdehyde + Pyruvate <=> (2S,4S)-4-Hydroxy-2,3,4,5-tetrahydrodipicolinate + H2O (R10147, EC 4.3.3.7). Catalysed by 4-hydroxy-tetrahydrodipicolinate synthase: 104221748.
(4) (2S,4S)-4-Hydroxy-2,3,4,5-tetrahydrodipicolinate <=> 2,3,4,5-Tetrahydrodipicolinate. 2,3,4,5-Tetrahydrodipicolinate + NAD+ + H2O <=> (2S,4S)-4-Hydroxy-2,3,4,5-tetrahydrodipicolinate + NADH + H+ (R04198, EC 1.17.1.8). Catalysed by 4-hydroxy-tetrahydrodipicolinate reductase: 104235167. Alternatively: 2,3,4,5-Tetrahydrodipicolinate + NADP+ + H2O <=> (2S,4S)-4-Hydroxy-2,3,4,5-tetrahydrodipicolinate + NADPH + H+ (R04199, EC 1.17.1.8). Catalysed by 4-hydroxy-tetrahydrodipicolinate reductase: 104235167.
(5) 2,3,4,5-Tetrahydrodipicolinate <=> LL-2,6-Diaminoheptanedioate. LL-2,6-Diaminoheptanedioate + 2-Oxoglutarate <=> 2,3,4,5-Tetrahydrodipicolinate + L-Glutamate + H2O (R07613, EC 2.6.1.83). Catalysed by LL-diaminopimelate aminotransferase: 104244396, 104245927.
(6) LL-2,6-Diaminoheptanedioate <=> meso-2,6-Diaminoheptanedioate (R02735, EC 5.1.1.7). Catalysed by diaminopimelate epimerase: 104224558, 104241385.
(7) meso-2,6-Diaminoheptanedioate <=> L-Lysine. meso-2,6-Diaminoheptanedioate <=> L-Lysine + CO2 (R00451, EC 4.1.1.20). Catalysed by diaminopimelate decarboxylase: 104226168.

[Reaction sequence 25]
(1) ADP <=> dADP. dADP + Thioredoxin disulfide + H2O <=> Thioredoxin + ADP (R02017, EC 1.17.4.1). Catalysed by ribonucleoside-diphosphate reductase subunit M1: 104245038, 104246768; ribonucleoside-diphosphate reductase subunit M2: 104237583.
(2) dADP <=> dATP. ATP + dADP <=> ADP + dATP (R01137, EC 2.7.4.6). Catalysed by nucleoside-diphosphate kinase: 104210156, 104211008, 104219394, 104225140, 104227481, 104229262, 104236536.
(3) New starting compound: GDP <=> dGDP. dGDP + Thioredoxin disulfide + H2O <=> GDP + Thioredoxin (R02019, EC 1.17.4.1). Catalysed by ribonucleoside-diphosphate reductase subunit M1: 104245038, 104246768; ribonucleoside-diphosphate reductase subunit M2: 104237583.
(4) dGDP <=> dGTP. ATP + dGDP <=> ADP + dGTP (R01857, EC 2.7.4.6). Catalysed by nucleoside-diphosphate kinase: 104210156, 104211008, 104219394, 104225140, 104227481, 104229262, 104236536.
(5) New starting compound: CDP <=> dCDP. dCDP + Thioredoxin disulfide + H2O <=> Thioredoxin + CDP (R02024, EC 1.17.4.1). Catalysed by ribonucleoside-diphosphate reductase subunit M1: 104245038, 104246768; ribonucleoside-diphosphate reductase subunit M2: 104237583.
(6) dCDP <=> dCTP. ATP + dCDP <=> ADP + dCTP (R02326, EC 2.7.4.6). Catalysed by nucleoside-diphosphate kinase: 104210156, 104211008, 104219394, 104225140, 104227481, 104229262, 104236536.
(7) New starting compound: UDP <=> dUDP. dUDP + Thioredoxin disulfide + H2O <=> Thioredoxin + UDP (R02018, EC 1.17.4.1). Catalysed by ribonucleoside-diphosphate reductase subunit M1: 104245038, 104246768; ribonucleoside-diphosphate reductase subunit M2: 104237583.
(8) dUDP <=> dUTP. ATP + dUDP <=> ADP + dUTP (R02331, EC 2.7.4.6). Catalysed by nucleoside-diphosphate kinase: 104210156, 104211008, 104219394, 104225140, 104227481, 104229262, 104236536.

[Reaction sequence 26]
(1) D-Fructose 6-phosphate <=> D-Mannose 6-phosphate. D-Mannose 6-phosphate <=> D-Fructose 6-phosphate (R00772, EC 5.3.1.8). Catalysed by mannose-6-phosphate isomerase: 104210078, 104218127, 104244933.
(2) D-Mannose 6-phosphate <=> D-Mannose 1-phosphate (R01818, EC 5.4.2.8). Catalysed by phosphomannomutase: 104235636.
(3) D-Mannose 1-phosphate <=> GDP-mannose. GTP + D-Mannose 1-phosphate <=> Diphosphate + GDP-mannose (R00885, EC 2.7.7.13). Catalysed by mannose-1-phosphate guanylyltransferase: 104211857, 104227004, 104230402, 104238807, 104244055, 104245782.
(4) GDP-mannose <=> GDP-L-galactose (R00889, EC 5.1.3.18). Catalysed by GDP-D-mannose 3', 5'-epimerase: 104215275, 104217072.
(5) GDP-L-galactose <=> beta-L-Galactose 1-phosphate. GDP-L-galactose + D-Mannose 1-phosphate <=> beta-L-Galactose 1-phosphate + GDP-mannose (R07678, EC 2.7.7.69). Catalysed by GDP-L-galactose phosphorylase: 104223113, 104233088.

This pathway is Metabolic pathways - Nicotiana sylvestris (wood tobacco).
KEGG pathway nsy01100
